EMBL GEMs Mycobacterium diernhoferi Bard: Sulfur metabolism
Organism: Mycobacterium diernhoferi Bard
4 reactions and 4 genes.
The model file names no subsystems; reactions are grouped by the subsystem or pathway that their identifiers have in BiGG, VMH, KEGG or MetaCyc, so a group may be only a fragment of its pathway.

reaction | equation | compartment | EC | gene rule | PMID
FDMOtau: FMNH2 dependent monooxygenase | Reduced FMN + O2 + Taurine → Aminoacetaldehyde + FMN + H+ + H2O + Sulfite | cytosol | - | WP_073856013.1 | -
ALDD31: Aminoacetaldehyde oxidation | Aminoacetaldehyde + H2O + NAD+ → Glycine + 2 H+ + NADH | cytosol | - | WP_073856402.1 | -
MSHAMID | H2O + Bimane conjugated mycothiol (mtb) → 1D-myo-inositol 2-deoxy-D-glucopyranoside + Acetyl-cystine-bimane | cytosol | - | WP_073857969.1 | -
MSHS: Mycothiol synthase | Acetyl-CoA + Cys-1D-myo-inositol 2-deoxy-D-glucopyranoside → CoA + Mycothiol (reduced) | cytosol | - | WP_073856608.1 | -